One subsystem of Lactobacillus plantarum strain RI-113 (Tjmoutinho/Lactobacillus), a genome-scale metabolic model of Lactiplantibacillus plantarum: 49 reactions and 41 genes.
The model file names no subsystems; reactions are grouped by the subsystem or pathway that their identifiers have in BiGG, VMH, KEGG or MetaCyc, so a group may be only a fragment of its pathway.

1. ATP phosphohydrolase (protein-secreting), EC 3.6.1.15, 3.6.1.3, 3.6.1.5
   H2O + ATP → ADP + Phosphate + H+  (cytosol)
   Genes: 1590_._384_._peg_._1843 or 1590_._384_._peg_._2319

2. ATP:adenylylsulfate 3'-phosphotransferase, EC 2.7.1.25
   ATP + APS ⇌ ADP + 3-phosphoadenylylsulfate + H+  (cytosol)
   Genes: 1590_._384_._peg_._1422

3. guanosine-3',5'-bis(diphosphate) 3'-diphosphohydrolase, EC 3.1.7.2
   H2O + Guanosine 3',5'-bis(diphosphate) → PPi + GDP  (cytosol)
   Genes: 1590_._384_._peg_._899

4. ATP:AMP phosphotransferase, EC 2.7.4.3
   ATP + AMP + H+ ⇌ 2 ADP  (cytosol)
   Genes: 1590_._384_._peg_._1717

5. 2'-Deoxyguanosine 5'-triphosphate:oxydized-thioredoxin 2'-oxidoreductase, EC 1.17.4.2
   GTP + trdrd → H2O + dGTP + trdox  (cytosol)
   Genes: 1590_._384_._peg_._180

6. ATP:dGDP phosphotransferase, EC 2.7.4.6
   ATP + dGDP ⇌ ADP + dGTP  (cytosol)
   Genes: 1590_._384_._peg_._2480

7. ATP:deoxyguanosine 5'-phosphotransferase, EC 2.7.1.113
   ATP + Deoxyguanosine ⇌ ADP + H+ + dGMP  (cytosol)
   Genes: ((1590_._384_._peg_._1457 or 1590_._384_._peg_._1752) and (1590_._384_._peg_._1457 or 1590_._384_._peg_._1752)) or (1590_._384_._peg_._1457 or 1590_._384_._peg_._1752)

8. ATP:(d)GMP phosphotransferase, EC 2.7.4.12, 2.7.4.8
   ATP + H+ + dGMP ⇌ ADP + dGDP  (cytosol)
   Genes: 1590_._384_._peg_._1244 or 1590_._384_._peg_._1244

9. Adenosine ribohydrolase, EC 3.2.2.1, 3.2.2.7, 3.2.2.8
   H2O + Adenosine ⇌ D-Ribose + Adenine  (cytosol)
   Genes: 1590_._384_._peg_._464

10. Xanthosine ribohydrolase, EC 3.2.2.1, 3.2.2.8
   H2O + Xanthosine ⇌ D-Ribose + XAN  (cytosol)
   Genes: 1590_._384_._peg_._464

11. Inosine ribohydrolase, EC 3.2.2.1, 3.2.2.2, 3.2.2.8
   H2O + Inosine ⇌ D-Ribose + HYXN  (cytosol)
   Genes: 1590_._384_._peg_._464

12. Guanosine ribohydrolase, EC 3.2.2.1, 3.2.2.8
   H2O + Guanosine ⇌ D-Ribose + Guanine  (cytosol)
   Genes: 1590_._384_._peg_._464

13. GMP:diphosphate 5-phospho-alpha-D-ribosyltransferase, EC 2.4.2.22, 2.4.2.7, 2.4.2.8
   PRPP + Guanine → PPi + H+ + GMP  (cytosol)
   Genes: 1590_._384_._peg_._2227

14. inosine-5'-phosphate:NADP+ oxidoreductase (aminating), EC 1.6.6.8, 1.7.1.7
   NADPH + 2 H+ + GMP → NADP + NH3 + IMP  (cytosol)
   Genes: 1590_._384_._peg_._3050

15. IMP:L-aspartate ligase (GDP-forming), EC 6.3.4.4
   GTP + L-Aspartate + IMP → Phosphate + GDP + 2 H+ + Adenylosuccinate  (cytosol)
   Genes: 1590_._384_._peg_._3051

16. N6-(1,2-dicarboxyethyl)AMP AMP-lyase (fumarate-forming), EC 4.3.2.2
   Adenylosuccinate ⇌ AMP + Fumarate  (cytosol)
   Genes: 1590_._384_._peg_._3052 or 1590_._384_._peg_._3052

17. 1-(5'-Phosphoribosyl)-5-amino-4-(N-succinocarboxamide)-imidazole AMP-lyase, EC 4.3.2.2
   SAICAR ⇌ H+ + Fumarate + AICAR  (cytosol)
   Genes: 1590_._384_._peg_._3052 or 1590_._384_._peg_._3052

18. 10-Formyltetrahydrofolate:5'-phosphoribosyl-5-amino-4-imidazolecarboxamide formyltransferase, EC 2.1.2.3
   10-Formyltetrahydrofolate + AICAR ⇌ Tetrahydrofolate + FAICAR  (cytosol)
   Genes: 1590_._384_._peg_._370 and 1590_._384_._peg_._370

19. 10-Formyltetrahydrofolate:5'-phosphoribosylglycinamide formyltransferase, EC 2.1.2.2
   10-Formyltetrahydrofolate + GAR ⇌ H+ + Tetrahydrofolate + N-Formyl-GAR  (cytosol)
   Genes: 1590_._384_._peg_._369 or 1590_._384_._peg_._369

20. 5'-Phosphoribosylformylglycinamide:L-glutamine amido-ligase (ADP-forming), EC 6.3.5.3
   H2O + ATP + L-Glutamine + N-Formyl-GAR → ADP + Phosphate + L-Glutamate + H+ + 5'-Phosphoribosylformylglycinamidine  (cytosol)
   Genes: 1590_._384_._peg_._364 and 1590_._384_._peg_._365 and 1590_._384_._peg_._366

21. 2-(Formamido)-N1-(5-phosphoribosyl)acetamidine cyclo-ligase (ADP-forming), EC 6.3.3.1
   ATP + 5'-Phosphoribosylformylglycinamidine ⇌ ADP + Phosphate + H+ + AIR  (cytosol)
   Genes: 1590_._384_._peg_._368 or 1590_._384_._peg_._368

22. IMP 1,2-hydrolase (decyclizing), EC 2.1.2.3, 3.5.4.10
   H2O + IMP ⇌ FAICAR  (cytosol)
   Genes: 1590_._384_._peg_._370 and 1590_._384_._peg_._370

23. IMP:NAD+ oxidoreductase, EC 1.1.1.205
   H2O + NAD + IMP ⇌ NADH + H+ + XMP  (cytosol)
   Genes: 1590_._384_._peg_._3117

24. ATP:GMP phosphotransferase, EC 2.7.4.8
   ATP + H+ + GMP ⇌ ADP + GDP  (cytosol)
   Genes: 1590_._384_._peg_._1244 or 1590_._384_._peg_._1244

25. Guanine aminohydrolase, EC 3.5.4.3
   H2O + H+ + Guanine → NH3 + XAN  (cytosol)
   Genes: 1590_._384_._peg_._3243

26. XMP:pyrophosphate phosphoribosyltransferase, EC 2.4.2.22, 2.4.2.8
   PRPP + XAN → PPi + H+ + XMP  (cytosol)
   Genes: 1590_._384_._peg_._2227 or 1590_._384_._peg_._1647

27. IMP:diphosphate phospho-D-ribosyltransferase, EC 2.4.2.8
   PRPP + HYXN → PPi + H+ + IMP  (cytosol)
   Genes: 1590_._384_._peg_._2227

28. Adenine aminohydrolase, EC 3.5.4.2
   H2O + H+ + Adenine → NH3 + HYXN  (cytosol)
   Genes: 1590_._384_._peg_._2999

29. AMP:diphosphate phospho-D-ribosyltransferase, EC 2.4.2.7, 2.4.2.8
   PRPP + Adenine → PPi + AMP + H+  (cytosol)
   Genes: 1590_._384_._peg_._1492 or 1590_._384_._peg_._826

30. 5-phosphoribosylamine:diphosphate phospho-alpha-D-ribosyltransferase (glutamate-amidating), EC 2.4.2.14
   H2O + L-Glutamine + PRPP → PPi + L-Glutamate + H+ + 5-Phosphoribosylamine  (cytosol)
   Genes: 1590_._384_._peg_._367 or 1590_._384_._peg_._1208

31. 5-Phospho-D-ribosylamine:glycine ligase (ADP-forming), EC 6.3.4.13
   ATP + Glycine + 5-Phosphoribosylamine → ADP + Phosphate + H+ + GAR  (cytosol)
   Genes: 1590_._384_._peg_._371

32. ATP:GDP phosphotransferase, EC 2.7.4.6
   ATP + GDP ⇌ ADP + GTP  (cytosol)
   Genes: 1590_._384_._peg_._2480

33. 1-(5-Phosphoribosyl)-5-amino-4-carboxyimidazole:L-aspartate ligase (ADP-forming), EC 6.3.2.6
   ATP + L-Aspartate + 5'-Phosphoribosyl-4-carboxy-5-aminoimidazole → ADP + Phosphate + H+ + SAICAR  (cytosol)
   Genes: 1590_._384_._peg_._363 or 1590_._384_._peg_._368

34. ATP:IDP phosphotransferase, EC 2.7.4.6
   ATP + IDP ⇌ ADP + ITP  (cytosol)
   Genes: 1590_._384_._peg_._2480

35. ADPribose ribophosphohydrolase, EC 3.6.1.-, 3.6.1.13, 3.6.1.21
   H2O + ADPribose → AMP + 2 H+ + ribose-5-phosphate  (cytosol)
   Genes: 1590_._384_._peg_._742

36. ATP:deoxyadenosine 5'-phosphotransferase, EC 2.7.1.76
   ATP + Deoxyadenosine ⇌ ADP + H+ + dAMP  (cytosol)
   Genes: (1590_._384_._peg_._1457 or 1590_._384_._peg_._1752) and (1590_._384_._peg_._1457 or 1590_._384_._peg_._1752)

37. ATP:dAMP phosphotransferase, EC 2.7.4.11, 2.7.4.3
   ATP + H+ + dAMP ⇌ ADP + dADP  (cytosol)
   Genes: 1590_._384_._peg_._1717

38. ATP:dADP phosphotransferase, EC 2.7.4.6
   ATP + dADP ⇌ ADP + dATP  (cytosol)
   Genes: 1590_._384_._peg_._2480

39. 2'-Deoxyadenosine 5'-diphosphate:oxidized-thioredoxin 2'-oxidoreductase, EC 1.17.4.1
   ADP + trdrd → H2O + dADP + trdox  (cytosol)
   Genes: 1590_._384_._peg_._2040 and 1590_._384_._peg_._2041 and 1590_._384_._peg_._406

40. ATP:GTP 3'-diphosphotransferase, EC 2.7.6.5
   ATP + GTP ⇌ AMP + 2 H+ + Guanosine 5'-triphosphate,3'-diphosphate  (cytosol)
   Genes: 1590_._384_._peg_._899 or (1590_._384_._peg_._2443 or 1590_._384_._peg_._710)

41. 2',3'-Cyclic AMP 3'-nucleotidohydrolase, EC 3.1.4.16
   H2O + 2',3'-Cyclic AMP → H+ + 3'-AMP  (cytosol)
   Genes: 1590_._384_._peg_._2944 or 1590_._384_._peg_._3369

42. 2',3'-Cyclic GMP 3'-nucleotidohydrolase, EC 3.1.4.16
   H2O + 2',3'-Cyclic GMP → H+ + Gp  (cytosol)
   Genes: 1590_._384_._peg_._2944 or 1590_._384_._peg_._3369

43. ATP:adenosine 5'-phosphotransferase, EC 2.7.1.20, 2.7.1.74
   ATP + Adenosine ⇌ ADP + AMP + H+  (cytosol)
   Genes: 1590_._384_._peg_._1337

44. 2'-Deoxyguanosine 5'-diphosphate:oxidized-thioredoxin 2'-oxidoreductase, EC 1.17.4.1
   GDP + trdrd → H2O + dGDP + trdox  (cytosol)
   Genes: 1590_._384_._peg_._2040 and 1590_._384_._peg_._2041 and 1590_._384_._peg_._406

45. 5-Hydroxyisourate amidohydrolase, EC 3.5.2.17
   H2O + 5-Hydroxyisourate → H+ + 5-Hydroxy-2-oxo-4-ureido-2,5-dihydro-1H-imidazole-5-carboxylate  (cytosol)
   Genes: 1590_._384_._peg_._383

46. rxn04457
   5-Hydroxy-2-oxo-4-ureido-2,5-dihydro-1H-imidazole-5-carboxylate → CO2 + (R)-Allantoin  (cytosol)

47. Deoxyadenosine aminohydrolase, EC 3.5.4.4
   H2O + H+ + Deoxyadenosine → NH3 + Deoxyinosine  (cytosol)
   Genes: 1590_._384_._peg_._3243

48. Adenosine aminohydrolase, EC 3.5.4.4
   H2O + H+ + Adenosine → NH3 + Inosine  (cytosol)
   Genes: 1590_._384_._peg_._3243

49. 2'-Deoxyadenosine 5'-triphosphate:oxydized-thioredoxin 2'-oxidoreductase, EC 1.17.4.2
   ATP + trdrd → H2O + dATP + trdox  (cytosol)
   Genes: 1590_._384_._peg_._180

Subsystem: Purine metabolism